filtered-Reactions.tbl (DriesClose/Validation-PaRMMoSaHN): pentose phosphate pathway (non-oxidative branch) II
Organism: an organism or community that the file does not name
13 reactions and 4 genes.

- D-fructose-1,6-bisphosphate <=> Glycerone-phosphate + Glyceraldehyde3-phosphate in the cytosol. D-fructose-1,6-bisphosphate D-glyceraldehyde-3-phosphate-lyase (glycerone-phosphate-forming) (EC 4.1.2.13, 4.1.2.7), encoded by BCPNCO_04390 or BCPNCO_19440. KEGG R01068; MetaNetX MNXR99459.
- Sedoheptulose 1,7-bisphosphate <=> Glycerone-phosphate + D-Erythrose4-phosphate in the cytosol. Sedoheptulose 1,7-bisphosphate D-glyceraldehyde-3-phosphate-lyase (EC 4.1.2.13, 4.1.2.7), encoded by BCPNCO_04390 or BCPNCO_19440. KEGG R01829; MetaNetX MNXR99461.
- D-fructose-1-phosphate <=> Glycerone-phosphate + D-Glyceraldehyde in the cytosol. D-Fructose 1-phosphate D-glyceraldehyde-3-phosphate-lyase (EC 4.1.2.13, 4.1.2.7), encoded by BCPNCO_04390 or BCPNCO_19440. KEGG R02568; MetaNetX MNXR99460.
- 1,6-di-O-phosphonato-beta-D-fructofuranose <=> Glycerone-phosphate + Glyceraldehyde3-phosphate in the cytosol. beta-D-fructose-1,6-bisphosphate D-glyceraldehyde-3-phosphate-lyase (glycerone-phosphate-forming) (EC 4.1.2.13, 4.1.2.7), encoded by BCPNCO_04390 or BCPNCO_19440.
- D-fructose-6-phosphate + Glyceraldehyde3-phosphate <=> D-Xylulose5-phosphate + D-Erythrose4-phosphate in the cytosol. D-Fructose 6-phosphate:D-glyceraldehyde-3-phosphate glycolaldehyde transferase (EC 2.2.1.1), encoded by BCPNCO_04985 or BCPNCO_07055. KEGG R01067; MetaNetX MNXR106812.
- Glyceraldehyde3-phosphate + Sedoheptulose7-phosphate <=> ribose-5-phosphate + D-Xylulose5-phosphate in the cytosol. Sedoheptulose-7-phosphate:D-glyceraldehyde-3-phosphate glycolaldehyde transferase (EC 2.2.1.1), encoded by BCPNCO_04985 or BCPNCO_07055. MetaNetX MNXR107105.
- ribose-5-phosphate + Aminofructose 6-phosphate <=> Sedoheptulose7-phosphate + Iminoerythrose 4-phosphate in the cytosol. sedoheptulose-7-phosphate:D-glyceraldehyde-3-phosphate glycolaldehydetransferase (EC 2.2.1.1), encoded by BCPNCO_04985 or BCPNCO_07055. MetaNetX MNXR110376.
- TPP + Sedoheptulose7-phosphate <=> ribose-5-phosphate + 2-(1,2-Dihydroxyethyl)-TPP in the cytosol. D-Sedoheptulose-7-phosphate:thiamin diphosphate glycolaldehydetransferase (EC 2.2.1.1), encoded by BCPNCO_04985 or BCPNCO_07055. MetaNetX MNXR110600.
- TPP + D-Xylulose5-phosphate <=> Glyceraldehyde3-phosphate + 2-(1,2-Dihydroxyethyl)-TPP in the cytosol. D-xylulose-5-phosphate:thiamin diphosphate glycolaldehydetransferase (EC 2.2.1.1), encoded by BCPNCO_04985 or BCPNCO_07055. KEGG R06861; MetaNetX MNXR110598.
- Glyceraldehyde3-phosphate + Sedoheptulose7-phosphate <=> D-Xylulose5-phosphate + alpha-D-Ribose 5-phosphate in the cytosol. Sedoheptulose-7-phosphate:D-glyceraldehyde-3-phosphate glycolaldehyde transferase (EC 2.2.1.1), encoded by BCPNCO_04985 or BCPNCO_07055.
- Glyceraldehyde3-phosphate + 6-O-phosphonato-beta-D-fructofuranose <=> D-Xylulose5-phosphate + D-Erythrose4-phosphate in the cytosol. beta-D-Fructose 6-phosphate:D-glyceraldehyde-3-phosphate glycolaldehyde transferase (EC 2.2.1.1), encoded by BCPNCO_04985 or BCPNCO_07055.
- Aminofructose 6-phosphate + alpha-D-Ribose 5-phosphate <=> Sedoheptulose7-phosphate + Iminoerythrose 4-phosphate in the cytosol. sedoheptulose-7-phosphate:D-glyceraldehyde-3-phosphate glycolaldehydetransferase (EC 2.2.1.1), encoded by BCPNCO_04985 or BCPNCO_07055.
- TPP + Sedoheptulose7-phosphate <=> 2-(1,2-Dihydroxyethyl)-TPP + alpha-D-Ribose 5-phosphate in the cytosol. D-Sedoheptulose-7-phosphate:thiamin diphosphate glycolaldehydetransferase (EC 2.2.1.1), encoded by BCPNCO_04985 or BCPNCO_07055.